pyruvate fermentation to acetoin III in an organism or community that the file does not name
Subsystem of DP (cumbof/muODE), a genome-scale metabolic model of an organism or community that the file does not name. It holds 3 reactions and 1 gene.

- H+ + Pyruvate + TPP → CO2 + 2-Hydroxyethyl-ThPP in the cytosol. pyruvate:thiamin diphosphate acetaldehydetransferase (decarboxylating) (EC 2.2.1.6), encoded by DS996356_1_102. KEGG R00014; MetaNetX MNXR102428.
- H+ + 4MOP → CO2 + 3-Methylbutanal in the cytosol. 4-Methyl-2-oxopentanoate decarboxylase (EC 4.1.1.72), no gene assigned. MetaNetX MNXR95033.
- H+ + Pyruvate + Acetaldehyde → CO2 + ACTN in the cytosol. pyruvate decarboxylase (acetoin-forming), encoded by DS996356_1_102. MetaNetX MNXR123129.